Cardiolipin Biosynthesis CL(15:0/18:0/22:0/24:0) (SMP0299849)

Organism: Mus musculus
Category: Metabolite Pathway / Metabolic

Summary
Cardiolipin (CL) is an important component of the inner mitochondrial membrane where it constitutes about 20% of the total lipid composition. It is essential for the optimal function of numerous enzymes that are involved in mitochondrial energy metabolism (Wikipedia). Cardiolipin biosynthesis occurs mainly in the mitochondria, but there also exists an alternative synthesis route for CDP-diacylglycerol that takes place in the endoplasmic reticulum. This second route may supplement this pathway. All membrane-localized enzymes are coloured dark green in the image. First, dihydroxyacetone phosphate (or glycerone phosphate) from glycolysis is used by the cytosolic enzyme glycerol-3-phosphate dehydrogenase [NAD(+)] to synthesize sn-glycerol 3-phosphate. Second, the mitochondrial outer membrane enzyme glycerol-3-phosphate acyltransferase esterifies an acyl-group to the sn-1 position of sn-glycerol 3-phosphate to form 1-acyl-sn-glycerol 3-phosphate (lysophosphatidic acid or LPA). Third, the enzyme 1-acyl-sn-glycerol-3-phosphate acyltransferase converts LPA into phosphatidic acid (PA or 1,2-diacyl-sn-glycerol 3-phosphate) by esterifying an acyl-group to the sn-2 position of the glycerol backbone. PA is then transferred to the inner mitochondrial membrane to continue cardiolipin synthesis. Fourth, magnesium-dependent phosphatidate cytidylyltransferase catalyzes the conversion of PA into CDP-diacylglycerol. Fifth, CDP-diacylglycerol--glycerol-3-phosphate 3-phosphatidyltransferase synthesizes phosphatidylglycerophosphate (PGP). Sixth, phosphatidylglycerophosphatase and protein-tyrosine phosphatase dephosphorylates PGP to form phosphatidylglycerol (PG). Last, cardiolipin synthase catalyzes the synthesis of cardiolipin by transferring a phosphatidyl group from a second CDP-diacylglycerol to PG. It requires a divalent metal cation cofactor.

Proteins
Glycerol-3-phosphate dehydrogenase [NAD(+)], cytoplasmic (Gpd1, P13707); Glycerol-3-phosphate dehydrogenase [NAD(+)], cytoplasmic (Gpd1, Q5DTS5); 1-Acyl-sn-glycerol-3-phosphate acyltransferase epsilon (Agpat5, Q9D1E8); 1-acyl-sn-glycerol-3-phosphate acyltransferase epsilon (Agpat5, Q8CGN6); Phosphatidate cytidylyltransferase 2 (Cds2, Q99L43); Phosphatidate cytidylyltransferase 2 (Cds2, Q6NSU1); CDP-diacylglycerol--glycerol-3-phosphate 3-phosphatidyltransferase, mitochondrial (Pgs1, Q8BHF7); CDP-diacylglycerol--glycerol-3-phosphate 3-phosphatidyltransferase, mitochondrial (Pgs1, Q8R4R7); Phosphatidylglycerophosphatase and protein-tyrosine phosphatase 1 (Ptpmt1, Q66GT5); Phosphatidylglycerophosphatase and protein-tyrosine phosphatase 1 (Ptpmt1, Q9D622); Glycerol-3-phosphate acyltransferase; Cardiolipin synthase

Genes in the diagram
Gpam, Crls1

Metabolites
CDP-DG(15:0/15:0); Coenzyme A; Cytidine monophosphate; Cytidine triphosphate; Dihydroxyacetone phosphate; Glycerol 3-phosphate; Hydrogen Ion; LysoPA(15:0/0:0); NAD; NADH; Oleoyl-CoA; PA(15:0/15:0); PG(16:0/16:0); PGP(15:0/15:0); Phosphate; Pyrophosphate; Tetradecanoyl-CoA ; Water

Reactions among these elements
1. Dihydroxyacetone phosphate + NADH => Glycerol 3-phosphate + NAD; catalysed by Glycerol-3-phosphate dehydrogenase [NAD(+)], cytoplasmic (Gpd1)
2. CDP-DG(15:0/15:0) + Glycerol 3-phosphate => PGP(15:0/15:0) + Cytidine monophosphate; catalysed by CDP-diacylglycerol--glycerol-3-phosphate 3-phosphatidyltransferase, mitochondrial

References
PMID 3027100, PMID 3755721, PMID 3015943, PMID 1721057, PMID 16682971, PMID 16141072